One subsystem of 699186.6 (emmamglass/PATHGENN), a genome-scale metabolic model of Enterococcus faecalis R712: 9 reactions and 10 genes.
The model file names no subsystems; reactions are grouped by the subsystem or pathway that their identifiers have in BiGG, VMH, KEGG or MetaCyc, so a group may be only a fragment of its pathway.
Identifiers like efi:OG1RF_10198 are KEGG genes, often of other species, which seem to stand in for this genome's matching genes.

1. 2,5-dioxopentanoate:NADP+ 5-oxidoreductase, EC 1.2.1.26, 1.2.1.3
   2,5-Dioxopentanoate + H2O + NADP ⇌ NADPH + 2-Oxoglutarate + 2 H+  (cytosol)
   Genes: efi:OG1RF_10198

2. D-mannonate hydro-lyase, EC 4.2.1.8
   D-Mannonate → 2-keto-3-deoxygluconate + H2O  (cytosol)
   Genes: efd:EFD32_2710

3. 2-Dehydro-3-deoxy-D-gluconate:NAD+ 5-oxidoreductase, EC 1.1.1.125, 1.1.1.127
   NAD + 2-keto-3-deoxygluconate ⇌ 2,5-Diketo-3-deoxy-D-gluconate + NADH + H+  (cytosol)
   Genes: lal:AT746_02835

4. 5-Dehydro-4-deoxy-D-glucuronate ketol-isomerase, EC 5.3.1.17
   5-Dehydro-4-deoxy-D-glucuronate ⇌ 2,5-Diketo-3-deoxy-D-gluconate  (cytosol)
   Genes: efi:OG1RF_10312

5. D-xylose:NADP+ 1-oxidoreductase, EC 1.1.1.179
   beta-D-Xylose + NADP ⇌ D-Xylonolactone + NADPH + H+  (cytosol)
   Genes: pta:HPL003_12505 or pkb:B4V02_20495

6. L-ribulose-5-phosphate 4-epimerase, EC 5.1.3.4
   L-ribulose-5-phosphate ⇌ D-Xylulose5-phosphate  (cytosol)
   Genes: efl:EF62_1582

7. Ribulose Phosphate 3 Epimerase, EC 5.-.-.-, 5.1.3.1, 5.1.3.22
   L-ribulose-5-phosphate ⇌ L-Xylulose 5-phosphate  (cytosol)
   Genes: efl:EF62_1581

8. GALU, EC 2.7.7.9
   UTP + Glucose-1-phosphate ⇌ PPi + UDP-glucose  (cytosol)
   Genes: efa:EF1746

9. 3-dehydro-L-gulonate-6-phosphate carboxy-lyase, EC 4.1.1.85
   3-keto-L-gulonate-6-phosphate + H+ → CO2 + L-Xylulose 5-phosphate  (cytosol)
   Genes: efa:EF1129

Subsystem: Pentose and glucuronate interconversions